A KEGG organism pathway
Organism: Streptomyces sp. W1SF4
Derived from the reference map by orthology, which does not show that the pathway is active here.
Only part of this genome's gene assignments is listed here.

[Reactions]
2,3,4,5-Tetrahydrodipicolinate => N-Succinyl-2-L-amino-6-oxoheptanedioate. Succinyl-CoA + 2,3,4,5-Tetrahydrodipicolinate + H2O <=> CoA + N-Succinyl-2-L-amino-6-oxoheptanedioate (R04365, EC 2.3.1.117). Catalysed by 2,3,4,5-tetrahydropyridine-2,6-dicarboxylate N-succinyltransferase: dapD (D1J60_08930).
N-Acetyl-L-glutamate => N-Acetyl-L-glutamate 5-phosphate. ATP + N-Acetyl-L-glutamate <=> ADP + N-Acetyl-L-glutamate 5-phosphate (R02649, EC 2.7.2.8). Catalysed by acetylglutamate kinase: argB (D1J60_07400).
Phosphoenolpyruvate => Pyruvate. ATP + Pyruvate <=> ADP + Phosphoenolpyruvate (R00200, EC 2.7.1.40). Catalysed by pyruvate kinase: pyk (D1J60_09470), pyk (D1J60_24510).
O-Phospho-L-serine => L-Serine. O-Phospho-L-serine + H2O <=> L-Serine + Orthophosphate (R00582, EC 3.1.3.3). Catalysed by phosphoserine phosphatase: serB (D1J60_08575).
2-Oxoglutarate <=> L-Glutamate. L-Alanine + 2-Oxoglutarate <=> Pyruvate + L-Glutamate (R00258, EC 2.6.1.2). Catalysed by alanine-synthesizing transaminase: D1J60_22310.

Name of this pathway: Biosynthesis of amino acids - Streptomyces sp. W1SF4
KEGG pathway stws01230
Class: Pathway map
